One subsystem of Pelethosoma_sp944332155_corn_gapFilled_adapted (ParkinsonLab/Chicken_microbiome), a genome-scale metabolic model of an organism or community that the file does not name: 22 reactions and 1 gene.

1. Butyryl-[acyl-carrier protein]:malonyl-CoA C-acyltransferase(decarboxylating, oxoacyl- and enoyl-reducing), EC 2.3.1.85, 2.3.1.86
   H+ + NADH + But-2-enoyl-[acyl-carrier protein] -> NAD + Butyryl-ACP  (cytosol)
   Genes: k141_42_3164_1737

2. butyryl-[acyl-carrier protein]:malonyl-[acyl-carrier-protein] C-acyltransferase (decarboxylating), EC 2.3.1.85, 2.3.1.86
   H+ + Butyryl-ACP + Malonyl-acyl-carrierprotein- -> CO2 + 3-Oxohexanoyl-[acp] + ACP  (cytosol)
   Genes: k141_42_3164_1737

3. Dodecanoyl-[acyl-carrier protein]:malonyl-CoA C-acyltransferase(decarboxylating, oxoacyl- and enoyl-reducing), EC 2.3.1.85, 2.3.1.86
   H+ + NADH + (2E)-Dodecenoyl-[acp] -> NAD + Dodecanoyl-ACP  (cytosol)
   Genes: k141_42_3164_1737

4. dodecanoyl-[acyl-carrier-protein]:malonyl-[acyl-carrier-protein] C-acyltransferase (decarboxylating), EC 2.3.1.85, 2.3.1.86
   H+ + Dodecanoyl-ACP + Malonyl-acyl-carrierprotein- -> CO2 + 3-oxotetradecanoyl-acp + ACP  (cytosol)
   Genes: k141_42_3164_1737

5. (3R)-3-Hydroxybutanoyl-[acyl-carrier-protein] hydro-lyase, EC 2.3.1.85, 2.3.1.86
   D-3-Hydroxyhexanoyl-[acp] <-> H2O + (2E)-Hexenoyl-[acp]  (cytosol)
   Genes: k141_42_3164_1737

6. Hexanoyl-[acyl-carrier protein]:malonyl-CoA C-acyltransferase(decarboxylating, oxoacyl- and enoyl-reducing), EC 2.3.1.85, 2.3.1.86
   H+ + NADH + (2E)-Hexenoyl-[acp] -> NAD + Hexanoyl-ACP  (cytosol)
   Genes: k141_42_3164_1737

7. hexanoyl-[acyl-carrier protein]:malonyl-[acyl-carrier-protein] C-acyltransferase (decarboxylating), EC 2.3.1.85, 2.3.1.86
   H+ + Hexanoyl-ACP + Malonyl-acyl-carrierprotein- -> CO2 + 3-oxooctanoyl-acp + ACP  (cytosol)
   Genes: k141_42_3164_1737

8. Hexanoyl-[acyl-carrier protein]:oxoacyl- and enoyl-reducing and thioester-hydrolysing), EC 2.3.1.86, 2.3.1.85
   H+ + NADPH + (2E)-Hexenoyl-[acp] -> NADP + Hexanoyl-ACP  (cytosol)
   Genes: k141_42_3164_1737

9. (3R)-3-Hydroxypalmitoyl-[acyl-carrier-protein] hydro-lyase, EC 2.3.1.85, 2.3.1.86
   R-3-hydroxypalmitoyl-acyl-carrierprotein- <-> H2O + (2E)-Hexadecenoyl-[acp]  (cytosol)
   Genes: k141_42_3164_1737

10. Hexadecanoyl-[acyl-carrier protein]:malonyl-CoA C-acyltransferase(decarboxylating, oxoacyl- and enoyl-reducing), EC 2.3.1.85, 2.3.1.86
   H+ + NADH + (2E)-Hexadecenoyl-[acp] -> NAD + hexadecanoyl-acp  (cytosol)
   Genes: k141_42_3164_1737

11. (3R)-3-Hydroxybutanoyl-[acyl-carrier-protein] hydro-lyase, EC 2.3.1.85, 2.3.1.86
   (R)-3-Hydroxydecanoyl-[acyl-carrier protein] <-> H2O + (2E)-Decenoyl-[acp]  (cytosol)
   Genes: k141_42_3164_1737

12. Decanoyl-[acyl-carrier protein]:malonyl-CoA C-acyltransferase(decarboxylating, oxoacyl- and enoyl-reducing), EC 2.3.1.85, 2.3.1.86
   H+ + NADH + (2E)-Decenoyl-[acp] -> NAD + Decanoyl-ACP  (cytosol)
   Genes: k141_42_3164_1737

13. Decanoyl-[acyl-carrier protein]:malonyl-[acyl-carrier-protein] C-acyltransferase (decarboxylating), EC 2.3.1.85, 2.3.1.86
   H+ + Decanoyl-ACP + Malonyl-acyl-carrierprotein- -> CO2 + 3-oxododecanoyl-acp + ACP  (cytosol)
   Genes: k141_42_3164_1737

14. (3R)-3-Hydroxybutanoyl-[acyl-carrier-protein] hydro-lyase, EC 2.3.1.85, 2.3.1.86
   (R)-3-Hydroxyoctanoyl-[acyl-carrier protein] -> H2O + (2E)-Octenoyl-[acp]  (cytosol)
   Genes: k141_42_3164_1737

15. Octanoyl-[acyl-carrier protein]:malonyl-CoA C-acyltransferase(decarboxylating, oxoacyl- and enoyl-reducing), EC 2.3.1.85, 2.3.1.86
   H+ + NADH + (2E)-Octenoyl-[acp] -> NAD + Octanoyl-ACP  (cytosol)
   Genes: k141_42_3164_1737

16. Octanoyl-[acyl-carrier protein]:malonyl-[acyl-carrier-protein] C-acyltransferase (decarboxylating), EC 2.3.1.85, 2.3.1.86
   H+ + Octanoyl-ACP + Malonyl-acyl-carrierprotein- -> CO2 + 3-oxodecanoyl-acp + ACP  (cytosol)
   Genes: k141_42_3164_1737

17. Octanoyl-[acyl-carrier protein]:malonyl-CoA C-acyltransferase(decarboxylating, oxoacyl- and enoyl-reducing and thioester-hydrolysing), EC 2.3.1.86, 2.3.1.85
   H+ + NADPH + (2E)-Octenoyl-[acp] -> NADP + Octanoyl-ACP  (cytosol)
   Genes: k141_42_3164_1737

18. (3R)-3-Hydroxypalmitoyl-[acyl-carrier-protein] hydro-lyase, EC 2.3.1.85, 2.3.1.86
   HMA <-> H2O + (2E)-Tetradecenoyl-[acp]  (cytosol)
   Genes: k141_42_3164_1737

19. Tetradecanoyl-[acyl-carrier protein]:malonyl-CoA C-acyltransferase(decarboxylating, oxoacyl- and enoyl-reducing), EC 2.3.1.85, 2.3.1.86
   H+ + NADH + (2E)-Tetradecenoyl-[acp] -> NAD + Myristoyl-ACP  (cytosol)
   Genes: k141_42_3164_1737

20. Tetradecanoyl-[acyl-carrier protein]:malonyl-[acyl-carrier-protein] C-acyltransferase (decarboxylating), EC 2.3.1.85, 2.3.1.86
   H+ + Myristoyl-ACP + Malonyl-acyl-carrierprotein- -> CO2 + 3-oxohexadecanoyl-acp + ACP  (cytosol)
   Genes: k141_42_3164_1737

21. Acyl-[acyl-carrier-protein]:malonyl-[acyl-carrier-protein] C-acyltransferase (decarboxylating), EC 2.3.1.85, 2.3.1.86
   H+ + Malonyl-acyl-carrierprotein- + Acetyl-ACP -> CO2 + Acetoacetyl-ACP + ACP  (cytosol)
   Genes: k141_42_3164_1737

22. Dodecanoyl-[acyl-carrier protein]: malonyl-CoA C-acyltransferase(decarboxylating, oxoacyl- and enoyl-reducing and thioester-hydrolysing), EC 2.3.1.86, 2.3.1.85
   H+ + NADPH + (2E)-Dodecenoyl-[acp] -> NADP + Dodecanoyl-ACP  (cytosol)
   Genes: k141_42_3164_1737

Subsystem: fatty acid elongation -- saturated